Path2Models BMID000000140351: genome-scale metabolic model of Rhodothermus marinus (strain ATCC 43812 / DSM 4252 / R-10)
Generated automatically from KEGG and MetaCyc with the SuBliMinaL Toolbox for the Path2Models project (PMID 24180668). The file also holds 1795 placeholder transport steps without genes, one for each metabolite, which are not listed.

The model has 1825 reactions, 3527 metabolites and 1283 genes. Metabolites by compartment: intracellular 1747, extracellular 1747, biomass 33.
The model assigns no subsystems; reactions are grouped by the KEGG pathway of their KEGG reaction, so a group may be only a fragment of its pathway. Arrows are two-way because the pipeline did not curate directions.

Subsystems (reactions, genes):
- Reactions with no subsystem: 711, 478
- Purine metabolism: 82, 100
- Pyrimidine metabolism: 75, 73
- Arginine and proline metabolism: 49, 61
- Glycolysis / Gluconeogenesis: 41, 66
- Pyruvate metabolism: 41, 64
- Fatty acid biosynthesis: 36, 18
- Cysteine and methionine metabolism: 36, 42
- Fatty acid degradation: 34, 26
- Amino sugar and nucleotide sugar metabolism: 33, 42
- Methane metabolism: 31, 55
- Glycine, serine and threonine metabolism: 31, 48
- Carbon fixation pathways in prokaryotes: 31, 66
- Porphyrin and chlorophyll metabolism: 30, 37
- Alanine, aspartate and glutamate metabolism: 29, 50
- Phenylalanine, tyrosine and tryptophan biosynthesis: 29, 38
- Folate biosynthesis: 28, 26
- One carbon pool by folate: 27, 22
- Citrate cycle (TCA cycle): 26, 40
- Valine, leucine and isoleucine degradation: 26, 27
- Aminoacyl-tRNA biosynthesis: 26, 48
- Starch and sucrose metabolism: 25, 32
- Fatty acid elongation: 25, 15
- Glyoxylate and dicarboxylate metabolism: 24, 38
- Valine, leucine and isoleucine biosynthesis: 24, 21
- Carbon fixation in photosynthetic organisms: 23, 32
- Galactose metabolism: 23, 13
- Pentose phosphate pathway: 22, 42
- Nicotinate and nicotinamide metabolism: 22, 28
- Fructose and mannose metabolism: 21, 27
- Nitrogen metabolism: 21, 27
- Pantothenate and CoA biosynthesis: 20, 26
- Butanoate metabolism: 19, 30
- Ubiquinone and other terpenoid-quinone biosynthesis: 18, 15
- Histidine metabolism: 18, 26
- Phenylalanine metabolism: 18, 26
- Pentose and glucuronate interconversions: 17, 18
- Terpenoid backbone biosynthesis: 17, 19
- Propanoate metabolism: 16, 24
- Lysine biosynthesis: 16, 22
- Vitamin B6 metabolism: 15, 13
- Peptidoglycan biosynthesis: 14, 21
- Biotin metabolism: 14, 16
- Glutathione metabolism: 13, 19
- Biosynthesis of unsaturated fatty acids: 13, 14
- Lysine degradation: 13, 21
- Tryptophan metabolism: 13, 23
- Glycerophospholipid metabolism: 13, 21
- Thiamine metabolism: 13, 16
- Selenocompound metabolism: 11, 14
- Sulfur metabolism: 10, 12
- Cyanoamino acid metabolism: 10, 20
- Geraniol degradation: 10, 4
- Riboflavin metabolism: 10, 10
- Glycerolipid metabolism: 8, 12
- Carotenoid biosynthesis: 8, 5
- Benzoate degradation: 7, 16
- Tyrosine metabolism: 7, 5
- Streptomycin biosynthesis: 7, 14
- Inositol phosphate metabolism: 6, 8
- D-Glutamine and D-glutamate metabolism: 6, 17
- beta-Alanine metabolism: 6, 10
- Chlorocyclohexane and chlorobenzene degradation: 6, 2
- alpha-Linolenic acid metabolism: 6, 7
- Steroid degradation: 6, 0
- Taurine and hypotaurine metabolism: 5, 9
- C5-Branched dibasic acid metabolism: 5, 9
- Chloroalkane and chloroalkene degradation: 5, 4
- Ascorbate and aldarate metabolism: 4, 7
- Tropane, piperidine and pyridine alkaloid biosynthesis: 4, 3
- Polyketide sugar unit biosynthesis: 4, 9
- Lipoic acid metabolism: 4, 2
- Aminobenzoate degradation: 3, 9
- Glucosinolate biosynthesis: 3, 2
- Sphingolipid metabolism: 3, 2
- Toluene degradation: 3, 5
- Limonene and pinene degradation: 3, 4
- Retinol metabolism: 3, 2
- Glycosaminoglycan degradation: 3, 2
- Xylene degradation: 3, 4
- Synthesis and degradation of ketone bodies: 2, 3
- Tetracycline biosynthesis: 2, 5
- Novobiocin biosynthesis: 2, 4
- Isoquinoline alkaloid biosynthesis: 2, 2
- Caprolactam degradation: 2, 4
- Fluorobenzoate degradation: 2, 1
- D-Alanine metabolism: 2, 10
- Naphthalene degradation: 2, 1
- Arachidonic acid metabolism: 2, 6
- Glycosphingolipid biosynthesis - ganglio series: 2, 1
- Steroid biosynthesis: 2, 2
- Sesquiterpenoid and triterpenoid biosynthesis: 2, 2
- Dioxin degradation: 2, 4
- Biosynthesis of siderophore group nonribosomal peptides: 1, 2
- Biosynthesis of type II polyketide products: 1, 1
- Aflatoxin biosynthesis: 1, 4
- Benzoxazinoid biosynthesis: 1, 3
- Butirosin and neomycin biosynthesis: 1, 1
- Biosynthesis of vancomycin group antibiotics: 1, 3
- Nitrotoluene degradation: 1, 8
- Zeatin biosynthesis: 1, 1
- Lipopolysaccharide biosynthesis: 1, 1
- N-Glycan biosynthesis: 1, 1
- Phenylpropanoid biosynthesis: 1, 5
- Penicillin and cephalosporin biosynthesis: 1, 1
- Biosynthesis of ansamycins: 1, 1
- Ethylbenzene degradation: 1, 1
- Styrene degradation: 1, 2

Biomass reaction BIOMASS_REACTION: glycine + L-tyrosine zwitterion + L-aspartate(1-) + L-lysinium(1+) + L-threonine zwitterion + L-isoleucine zwitterion + L-leucine zwitterion + L-valine zwitterion + L-argininium(1+) + L-asparagine zwitterion + glutamate(1-) + L-glutamine zwitterion + L-proline + L-histidine zwitterion + L-alanine zwitterion + L-serine + L-cysteine zwitterion + L-methionine zwitterion + L-phenylalanine + L-tryptophan zwitterion + AMP + GMP(3-) + CMP + UMP(2-) + dAMP + dGMP(2-) + dCMP(2-) + dTMP + glycogen + ATP => ADP + phosphate + biomass